A KEGG organism pathway
Organism: Photobacterium damselae subsp. damselae (Prokaryotes > Bacteria > other Gammaproteobacteria > Photobacterium)
Genes are placed on KEGG's reference pathway by orthology. The organism may not use every step.

[Reaction sequence 1]
1) Acetyl-[acyl-carrier protein] + Malonyl-[acyl-carrier protein] => Acetoacetyl-[acp]. Acetyl-[acyl-carrier protein] + Malonyl-[acyl-carrier protein] <=> Acetoacetyl-[acp] + CO2 + Acyl-carrier protein (R04355, EC 2.3.1.179, 2.3.1.41). Catalysed by 3-oxoacyl-[acyl-carrier-protein] synthase I: CAY62_09800; 3-oxoacyl-[acyl-carrier-protein] synthase II: CAY62_08930.
2) Acetoacetyl-[acp] => (3R)-3-Hydroxybutanoyl-[acyl-carrier protein]. (3R)-3-Hydroxybutanoyl-[acyl-carrier protein] + NADP+ <=> Acetoacetyl-[acp] + NADPH + H+ (R04533, EC 1.1.1.100). Catalysed by 3-oxoacyl-[acyl-carrier protein] reductase: fabG (CAY62_08940), fabG (CAY62_15880).
3) (3R)-3-Hydroxybutanoyl-[acyl-carrier protein] => But-2-enoyl-[acyl-carrier protein]. (3R)-3-Hydroxybutanoyl-[acyl-carrier protein] <=> But-2-enoyl-[acyl-carrier protein] + H2O (R04428, EC 4.2.1.59). Catalysed by 3-hydroxyacyl-[acyl-carrier protein] dehydratase / trans-2-decenoyl-[acyl-carrier protein] isomerase: CAY62_06675; 3-hydroxyacyl-[acyl-carrier-protein] dehydratase: CAY62_11045.
4) But-2-enoyl-[acyl-carrier protein] => Butyryl-[acp]. Butyryl-[acp] + NAD+ <=> But-2-enoyl-[acyl-carrier protein] + NADH + H+ (R04429, EC 1.3.1.9). Catalysed by enoyl-[acyl-carrier protein] reductase / trans-2-enoyl-CoA reductase (NAD+): CAY62_08075, CAY62_18480.
5) Butyryl-[acp] + Malonyl-[acyl-carrier protein] => 3-Oxohexanoyl-[acp]. Butyryl-[acp] + Malonyl-[acyl-carrier protein] <=> 3-Oxohexanoyl-[acp] + CO2 + Acyl-carrier protein (R04952, EC 2.3.1.179, 2.3.1.41). Catalysed by 3-oxoacyl-[acyl-carrier-protein] synthase I: CAY62_09800; 3-oxoacyl-[acyl-carrier-protein] synthase II: CAY62_08930.
6) 3-Oxohexanoyl-[acp] => (3R)-3-Hydroxyhexanoyl-[acyl-carrier protein]. (3R)-3-Hydroxyhexanoyl-[acyl-carrier protein] + NADP+ <=> 3-Oxohexanoyl-[acp] + NADPH + H+ (R04953, EC 1.1.1.100). Catalysed by 3-oxoacyl-[acyl-carrier protein] reductase: fabG.
7) (3R)-3-Hydroxyhexanoyl-[acyl-carrier protein] => trans-Hex-2-enoyl-[acp]. (3R)-3-Hydroxyhexanoyl-[acyl-carrier protein] <=> trans-Hex-2-enoyl-[acp] + H2O (R04954, EC 4.2.1.59). Catalysed by 3-hydroxyacyl-[acyl-carrier protein] dehydratase / trans-2-decenoyl-[acyl-carrier protein] isomerase: CAY62_06675; 3-hydroxyacyl-[acyl-carrier-protein] dehydratase: CAY62_11045.
8) trans-Hex-2-enoyl-[acp] => Hexanoyl-[acp]. Hexanoyl-[acp] + NAD+ <=> trans-Hex-2-enoyl-[acp] + NADH + H+ (R04955, EC 1.3.1.9). Catalysed by enoyl-[acyl-carrier protein] reductase / trans-2-enoyl-CoA reductase (NAD+): CAY62_08075, CAY62_18480.
9) Hexanoyl-[acp] + Malonyl-[acyl-carrier protein] => 3-Oxooctanoyl-[acp]. Hexanoyl-[acp] + Malonyl-[acyl-carrier protein] <=> 3-Oxooctanoyl-[acp] + CO2 + Acyl-carrier protein (R04957, EC 2.3.1.179, 2.3.1.41). Catalysed by 3-oxoacyl-[acyl-carrier-protein] synthase I: CAY62_09800; 3-oxoacyl-[acyl-carrier-protein] synthase II: CAY62_08930.
10) 3-Oxooctanoyl-[acp] => (3R)-3-Hydroxyoctanoyl-[acyl-carrier protein]. (3R)-3-Hydroxyoctanoyl-[acyl-carrier protein] + NADP+ <=> 3-Oxooctanoyl-[acp] + NADPH + H+ (R04536, EC 1.1.1.100). Catalysed by 3-oxoacyl-[acyl-carrier protein] reductase: fabG.
11) (3R)-3-Hydroxyoctanoyl-[acyl-carrier protein] => trans-Oct-2-enoyl-[acp]. (3R)-3-Hydroxyoctanoyl-[acyl-carrier protein] <=> trans-Oct-2-enoyl-[acp] + H2O (R04537, EC 4.2.1.59). Catalysed by 3-hydroxyacyl-[acyl-carrier protein] dehydratase / trans-2-decenoyl-[acyl-carrier protein] isomerase: CAY62_06675; 3-hydroxyacyl-[acyl-carrier-protein] dehydratase: CAY62_11045.
12) trans-Oct-2-enoyl-[acp] => Octanoyl-[acp]. Octanoyl-[acp] + NAD+ <=> trans-Oct-2-enoyl-[acp] + NADH + H+ (R04958, EC 1.3.1.9). Catalysed by enoyl-[acyl-carrier protein] reductase / trans-2-enoyl-CoA reductase (NAD+): CAY62_08075, CAY62_18480.
13) Octanoyl-[acp] + Malonyl-[acyl-carrier protein] => 3-Oxodecanoyl-[acp]. Octanoyl-[acp] + Malonyl-[acyl-carrier protein] <=> 3-Oxodecanoyl-[acp] + CO2 + Acyl-carrier protein (R04960, EC 2.3.1.179, 2.3.1.41). Catalysed by 3-oxoacyl-[acyl-carrier-protein] synthase I: CAY62_09800; 3-oxoacyl-[acyl-carrier-protein] synthase II: CAY62_08930.
14) 3-Oxodecanoyl-[acp] => (3R)-3-Hydroxydecanoyl-[acyl-carrier protein]. (3R)-3-Hydroxydecanoyl-[acyl-carrier protein] + NADP+ <=> 3-Oxodecanoyl-[acp] + NADPH (R04534, EC 1.1.1.100). Catalysed by 3-oxoacyl-[acyl-carrier protein] reductase: fabG.
15) (3R)-3-Hydroxydecanoyl-[acyl-carrier protein] => trans-Dec-2-enoyl-[acp]. (3R)-3-Hydroxydecanoyl-[acyl-carrier protein] <=> trans-Dec-2-enoyl-[acp] + H2O (R04535, EC 4.2.1.59). Catalysed by 3-hydroxyacyl-[acyl-carrier protein] dehydratase / trans-2-decenoyl-[acyl-carrier protein] isomerase: CAY62_06675; 3-hydroxyacyl-[acyl-carrier-protein] dehydratase: CAY62_11045.
16) trans-Dec-2-enoyl-[acp] => Decanoyl-[acp]. Decanoyl-[acp] + NAD+ <=> trans-Dec-2-enoyl-[acp] + NADH + H+ (R04961, EC 1.3.1.9). Catalysed by enoyl-[acyl-carrier protein] reductase / trans-2-enoyl-CoA reductase (NAD+): CAY62_08075, CAY62_18480.
17) Decanoyl-[acp] + Malonyl-[acyl-carrier protein] => 3-Oxododecanoyl-[acp]. Decanoyl-[acp] + Malonyl-[acyl-carrier protein] <=> 3-Oxododecanoyl-[acp] + CO2 + Acyl-carrier protein (R04963, EC 2.3.1.179, 2.3.1.41). Catalysed by 3-oxoacyl-[acyl-carrier-protein] synthase I: CAY62_09800; 3-oxoacyl-[acyl-carrier-protein] synthase II: CAY62_08930.
18) 3-Oxododecanoyl-[acp] => (3R)-3-Hydroxydodecanoyl-[acyl-carrier protein]. (3R)-3-Hydroxydodecanoyl-[acyl-carrier protein] + NADP+ <=> 3-Oxododecanoyl-[acp] + NADPH + H+ (R04964, EC 1.1.1.100). Catalysed by 3-oxoacyl-[acyl-carrier protein] reductase: fabG.
19) (3R)-3-Hydroxydodecanoyl-[acyl-carrier protein] => trans-Dodec-2-enoyl-[acp]. (3R)-3-Hydroxydodecanoyl-[acyl-carrier protein] <=> trans-Dodec-2-enoyl-[acp] + H2O (R04965, EC 4.2.1.59). Catalysed by 3-hydroxyacyl-[acyl-carrier protein] dehydratase / trans-2-decenoyl-[acyl-carrier protein] isomerase: CAY62_06675; 3-hydroxyacyl-[acyl-carrier-protein] dehydratase: CAY62_11045.
20) trans-Dodec-2-enoyl-[acp] => Dodecanoyl-[acyl-carrier protein]. Dodecanoyl-[acyl-carrier protein] + NAD+ <=> trans-Dodec-2-enoyl-[acp] + NADH + H+ (R04724, EC 1.3.1.9). Catalysed by enoyl-[acyl-carrier protein] reductase / trans-2-enoyl-CoA reductase (NAD+): CAY62_08075, CAY62_18480.
21) Dodecanoyl-[acyl-carrier protein] + Malonyl-[acyl-carrier protein] => 3-Oxotetradecanoyl-[acp]. Dodecanoyl-[acyl-carrier protein] + Malonyl-[acyl-carrier protein] <=> 3-Oxotetradecanoyl-[acp] + CO2 + Acyl-carrier protein (R04726, EC 2.3.1.179, 2.3.1.41). Catalysed by 3-oxoacyl-[acyl-carrier-protein] synthase I: CAY62_09800; 3-oxoacyl-[acyl-carrier-protein] synthase II: CAY62_08930.
22) 3-Oxotetradecanoyl-[acp] => (3R)-3-Hydroxytetradecanoyl-[acyl-carrier protein]. (3R)-3-Hydroxytetradecanoyl-[acyl-carrier protein] + NADP+ <=> 3-Oxotetradecanoyl-[acp] + NADPH + H+ (R04566, EC 1.1.1.100). Catalysed by 3-oxoacyl-[acyl-carrier protein] reductase: fabG.
23) (3R)-3-Hydroxytetradecanoyl-[acyl-carrier protein] => trans-Tetradec-2-enoyl-[acp]. (3R)-3-Hydroxytetradecanoyl-[acyl-carrier protein] <=> trans-Tetradec-2-enoyl-[acp] + H2O (R04568, EC 4.2.1.59). Catalysed by 3-hydroxyacyl-[acyl-carrier protein] dehydratase / trans-2-decenoyl-[acyl-carrier protein] isomerase: CAY62_06675; 3-hydroxyacyl-[acyl-carrier-protein] dehydratase: CAY62_11045.
24) trans-Tetradec-2-enoyl-[acp] => Tetradecanoyl-[acp]. Tetradecanoyl-[acp] + NAD+ <=> trans-Tetradec-2-enoyl-[acp] + NADH + H+ (R04966, EC 1.3.1.9). Catalysed by enoyl-[acyl-carrier protein] reductase / trans-2-enoyl-CoA reductase (NAD+): CAY62_08075, CAY62_18480.
25) Tetradecanoyl-[acp] + Malonyl-[acyl-carrier protein] => 3-Oxohexadecanoyl-[acp]. Tetradecanoyl-[acp] + Malonyl-[acyl-carrier protein] <=> 3-Oxohexadecanoyl-[acp] + CO2 + Acyl-carrier protein (R04968, EC 2.3.1.179, 2.3.1.41). Catalysed by 3-oxoacyl-[acyl-carrier-protein] synthase I: CAY62_09800; 3-oxoacyl-[acyl-carrier-protein] synthase II: CAY62_08930.
26) 3-Oxohexadecanoyl-[acp] => (3R)-3-Hydroxypalmitoyl-[acyl-carrier protein]. (3R)-3-Hydroxypalmitoyl-[acyl-carrier protein] + NADP+ <=> 3-Oxohexadecanoyl-[acp] + NADPH + H+ (R04543, EC 1.1.1.100). Catalysed by 3-oxoacyl-[acyl-carrier protein] reductase: fabG.
27) (3R)-3-Hydroxypalmitoyl-[acyl-carrier protein] => trans-Hexadec-2-enoyl-[acp]. (3R)-3-Hydroxypalmitoyl-[acyl-carrier protein] <=> trans-Hexadec-2-enoyl-[acp] + H2O (R04544, EC 4.2.1.59). Catalysed by 3-hydroxyacyl-[acyl-carrier protein] dehydratase / trans-2-decenoyl-[acyl-carrier protein] isomerase: CAY62_06675; 3-hydroxyacyl-[acyl-carrier-protein] dehydratase: CAY62_11045.
28) trans-Hexadec-2-enoyl-[acp] => Hexadecanoyl-[acp]. Hexadecanoyl-[acp] + NAD+ <=> trans-Hexadec-2-enoyl-[acp] + NADH + H+ (R04969, EC 1.3.1.9). Catalysed by enoyl-[acyl-carrier protein] reductase / trans-2-enoyl-CoA reductase (NAD+): CAY62_08075, CAY62_18480.

[Reaction sequence 2 (genes listed for only part of it)]
1) Palmitoyl-CoA => trans-Hexadec-2-enoyl-CoA. Palmitoyl-CoA + FAD <=> trans-Hexadec-2-enoyl-CoA + FADH2 (R01279, EC 1.3.99.-). Catalysed by acyl-CoA dehydrogenase: CAY62_08080, fadE (CAY62_10835).
2) trans-Hexadec-2-enoyl-CoA <=> (S)-3-Hydroxyhexadecanoyl-CoA. (S)-3-Hydroxyhexadecanoyl-CoA <=> trans-Hexadec-2-enoyl-CoA + H2O (R04738, EC 4.2.1.17). Catalysed by 3-hydroxyacyl-CoA dehydrogenase / enoyl-CoA hydratase / 3-hydroxybutyryl-CoA epimerase: CAY62_03745; 3-hydroxyacyl-CoA dehydrogenase / enoyl-CoA hydratase / 3-hydroxybutyryl-CoA epimerase / enoyl-CoA isomerase: CAY62_14080.
3) (S)-3-Hydroxyhexadecanoyl-CoA <=> 3-Oxopalmitoyl-CoA. (S)-3-Hydroxyhexadecanoyl-CoA + NAD+ <=> 3-Oxopalmitoyl-CoA + NADH + H+ (R04737, EC 1.1.1.35). Catalysed by 3-hydroxyacyl-CoA dehydrogenase / enoyl-CoA hydratase / 3-hydroxybutyryl-CoA epimerase: CAY62_03745; 3-hydroxyacyl-CoA dehydrogenase / enoyl-CoA hydratase / 3-hydroxybutyryl-CoA epimerase / enoyl-CoA isomerase: CAY62_14080.
4) 3-Oxopalmitoyl-CoA <=> Tetradecanoyl-CoA + Acetyl-CoA. Tetradecanoyl-CoA + Acetyl-CoA <=> CoA + 3-Oxopalmitoyl-CoA (R03991, EC 2.3.1.16). Catalysed by acetyl-CoA acyltransferase: CAY62_03740, CAY62_14085.
5) Tetradecanoyl-CoA => trans-Tetradec-2-enoyl-CoA. Tetradecanoyl-CoA + FAD <=> trans-Tetradec-2-enoyl-CoA + FADH2 (R03990, EC 1.3.99.-). Catalysed by acyl-CoA dehydrogenase: CAY62_08080, fadE.
6) trans-Tetradec-2-enoyl-CoA <=> (S)-3-Hydroxytetradecanoyl-CoA. (S)-3-Hydroxytetradecanoyl-CoA <=> trans-Tetradec-2-enoyl-CoA + H2O (R04740, EC 4.2.1.17). Catalysed by 3-hydroxyacyl-CoA dehydrogenase / enoyl-CoA hydratase / 3-hydroxybutyryl-CoA epimerase: CAY62_03745; 3-hydroxyacyl-CoA dehydrogenase / enoyl-CoA hydratase / 3-hydroxybutyryl-CoA epimerase / enoyl-CoA isomerase: CAY62_14080.
7) (S)-3-Hydroxytetradecanoyl-CoA <=> 3-Oxotetradecanoyl-CoA. (S)-3-Hydroxytetradecanoyl-CoA + NAD+ <=> 3-Oxotetradecanoyl-CoA + NADH (R04739, EC 1.1.1.35). Catalysed by 3-hydroxyacyl-CoA dehydrogenase / enoyl-CoA hydratase / 3-hydroxybutyryl-CoA epimerase: CAY62_03745; 3-hydroxyacyl-CoA dehydrogenase / enoyl-CoA hydratase / 3-hydroxybutyryl-CoA epimerase / enoyl-CoA isomerase: CAY62_14080.
8) 3-Oxotetradecanoyl-CoA <=> Lauroyl-CoA + Acetyl-CoA. Lauroyl-CoA + Acetyl-CoA <=> CoA + 3-Oxotetradecanoyl-CoA (R03858, EC 2.3.1.16). Catalysed by acetyl-CoA acyltransferase: CAY62_03740, CAY62_14085.
9) Lauroyl-CoA => 2-trans-Dodecenoyl-CoA. Lauroyl-CoA + FAD <=> 2-trans-Dodecenoyl-CoA + FADH2 (R03857, EC 1.3.99.-). Catalysed by acyl-CoA dehydrogenase: CAY62_08080, fadE.
10) 2-trans-Dodecenoyl-CoA <=> (S)-3-Hydroxydodecanoyl-CoA. (S)-3-Hydroxydodecanoyl-CoA <=> 2-trans-Dodecenoyl-CoA + H2O (R04170, EC 4.2.1.17). Catalysed by 3-hydroxyacyl-CoA dehydrogenase / enoyl-CoA hydratase / 3-hydroxybutyryl-CoA epimerase: CAY62_03745; 3-hydroxyacyl-CoA dehydrogenase / enoyl-CoA hydratase / 3-hydroxybutyryl-CoA epimerase / enoyl-CoA isomerase: CAY62_14080.
11) (S)-3-Hydroxydodecanoyl-CoA <=> 3-Oxododecanoyl-CoA. (S)-3-Hydroxydodecanoyl-CoA + NAD+ <=> 3-Oxododecanoyl-CoA + NADH + H+ (R04741, EC 1.1.1.35). Catalysed by 3-hydroxyacyl-CoA dehydrogenase / enoyl-CoA hydratase / 3-hydroxybutyryl-CoA epimerase: CAY62_03745; 3-hydroxyacyl-CoA dehydrogenase / enoyl-CoA hydratase / 3-hydroxybutyryl-CoA epimerase / enoyl-CoA isomerase: CAY62_14080.
12) 3-Oxododecanoyl-CoA <=> Decanoyl-CoA + Acetyl-CoA. Decanoyl-CoA + Acetyl-CoA <=> CoA + 3-Oxododecanoyl-CoA (R04742, EC 2.3.1.16). Catalysed by acetyl-CoA acyltransferase: CAY62_03740, CAY62_14085.
13) Decanoyl-CoA => trans-Dec-2-enoyl-CoA. Decanoyl-CoA + FAD <=> trans-Dec-2-enoyl-CoA + FADH2 (R04754, EC 1.3.99.-). Catalysed by acyl-CoA dehydrogenase: CAY62_08080, fadE.
14) trans-Dec-2-enoyl-CoA <=> (S)-Hydroxydecanoyl-CoA. (S)-Hydroxydecanoyl-CoA <=> trans-Dec-2-enoyl-CoA + H2O (R04744, EC 4.2.1.17). Catalysed by 3-hydroxyacyl-CoA dehydrogenase / enoyl-CoA hydratase / 3-hydroxybutyryl-CoA epimerase: CAY62_03745; 3-hydroxyacyl-CoA dehydrogenase / enoyl-CoA hydratase / 3-hydroxybutyryl-CoA epimerase / enoyl-CoA isomerase: CAY62_14080.
15) (S)-Hydroxydecanoyl-CoA <=> 3-Oxodecanoyl-CoA. Reaction R04743. No gene is listed for this step.
16) 3-Oxodecanoyl-CoA <=> Octanoyl-CoA + Acetyl-CoA. Octanoyl-CoA + Acetyl-CoA <=> CoA + 3-Oxodecanoyl-CoA (R03778, EC 2.3.1.16). Catalysed by acetyl-CoA acyltransferase: CAY62_03740, CAY62_14085.
17) Octanoyl-CoA => trans-Oct-2-enoyl-CoA. Octanoyl-CoA + FAD <=> trans-Oct-2-enoyl-CoA + FADH2 (R03777, EC 1.3.99.-). Catalysed by acyl-CoA dehydrogenase: CAY62_08080, fadE.
18) trans-Oct-2-enoyl-CoA <=> (S)-3-Hydroxyoctanoyl-CoA. (S)-3-Hydroxyoctanoyl-CoA <=> trans-Oct-2-enoyl-CoA + H2O (R04746, EC 4.2.1.17). Catalysed by 3-hydroxyacyl-CoA dehydrogenase / enoyl-CoA hydratase / 3-hydroxybutyryl-CoA epimerase: CAY62_03745; 3-hydroxyacyl-CoA dehydrogenase / enoyl-CoA hydratase / 3-hydroxybutyryl-CoA epimerase / enoyl-CoA isomerase: CAY62_14080.
19) (S)-3-Hydroxyoctanoyl-CoA <=> 3-Oxooctanoyl-CoA. (S)-3-Hydroxyoctanoyl-CoA + NAD+ <=> 3-Oxooctanoyl-CoA + NADH + H+ (R04745, EC 1.1.1.35). Catalysed by 3-hydroxyacyl-CoA dehydrogenase / enoyl-CoA hydratase / 3-hydroxybutyryl-CoA epimerase: CAY62_03745; 3-hydroxyacyl-CoA dehydrogenase / enoyl-CoA hydratase / 3-hydroxybutyryl-CoA epimerase / enoyl-CoA isomerase: CAY62_14080.
20) 3-Oxooctanoyl-CoA <=> Hexanoyl-CoA + Acetyl-CoA. Hexanoyl-CoA + Acetyl-CoA <=> CoA + 3-Oxooctanoyl-CoA (R04747, EC 2.3.1.16). Catalysed by acetyl-CoA acyltransferase: CAY62_03740, CAY62_14085.
21) Hexanoyl-CoA => trans-Hex-2-enoyl-CoA. Hexanoyl-CoA + FAD <=> trans-Hex-2-enoyl-CoA + FADH2 (R04751, EC 1.3.99.-). Catalysed by acyl-CoA dehydrogenase: CAY62_08080, fadE.
22) trans-Hex-2-enoyl-CoA <=> (S)-Hydroxyhexanoyl-CoA. (S)-Hydroxyhexanoyl-CoA <=> trans-Hex-2-enoyl-CoA + H2O (R04749, EC 4.2.1.17). Catalysed by 3-hydroxyacyl-CoA dehydrogenase / enoyl-CoA hydratase / 3-hydroxybutyryl-CoA epimerase: CAY62_03745; 3-hydroxyacyl-CoA dehydrogenase / enoyl-CoA hydratase / 3-hydroxybutyryl-CoA epimerase / enoyl-CoA isomerase: CAY62_14080.
23) (S)-Hydroxyhexanoyl-CoA <=> 3-Oxohexanoyl-CoA. (S)-Hydroxyhexanoyl-CoA + NAD+ <=> 3-Oxohexanoyl-CoA + NADH + H+ (R04748, EC 1.1.1.35). Catalysed by 3-hydroxyacyl-CoA dehydrogenase / enoyl-CoA hydratase / 3-hydroxybutyryl-CoA epimerase: CAY62_03745; 3-hydroxyacyl-CoA dehydrogenase / enoyl-CoA hydratase / 3-hydroxybutyryl-CoA epimerase / enoyl-CoA isomerase: CAY62_14080.
24) 3-Oxohexanoyl-CoA <=> Butanoyl-CoA + Acetyl-CoA. Acetyl-CoA + Butanoyl-CoA <=> CoA + 3-Oxohexanoyl-CoA (R01177, EC 2.3.1.16, 2.3.1.9). Catalysed by acetyl-CoA C-acetyltransferase: CAY62_04600; acetyl-CoA acyltransferase: CAY62_03740, CAY62_14085.
25) Butanoyl-CoA <=> Crotonoyl-CoA. Butanoyl-CoA + FAD <=> FADH2 + Crotonoyl-CoA (R01175, EC 1.3.99.-). Catalysed by acyl-CoA dehydrogenase: CAY62_08080, fadE.
26) Crotonoyl-CoA <=> (S)-3-Hydroxybutanoyl-CoA. (S)-3-Hydroxybutanoyl-CoA <=> Crotonoyl-CoA + H2O (R03026, EC 4.2.1.17). Catalysed by 3-hydroxyacyl-CoA dehydrogenase / enoyl-CoA hydratase / 3-hydroxybutyryl-CoA epimerase: CAY62_03745; 3-hydroxyacyl-CoA dehydrogenase / enoyl-CoA hydratase / 3-hydroxybutyryl-CoA epimerase / enoyl-CoA isomerase: CAY62_14080.
27) (S)-3-Hydroxybutanoyl-CoA <=> Acetoacetyl-CoA. (S)-3-Hydroxybutanoyl-CoA + NAD+ <=> Acetoacetyl-CoA + NADH + H+ (R01975, EC 1.1.1.35). Catalysed by 3-hydroxyacyl-CoA dehydrogenase / enoyl-CoA hydratase / 3-hydroxybutyryl-CoA epimerase: CAY62_03745; 3-hydroxyacyl-CoA dehydrogenase / enoyl-CoA hydratase / 3-hydroxybutyryl-CoA epimerase / enoyl-CoA isomerase: CAY62_14080.
28) Acetoacetyl-CoA <=> Acetyl-CoA. 2 Acetyl-CoA <=> CoA + Acetoacetyl-CoA (R00238, EC 2.3.1.16, 2.3.1.9). Catalysed by acetyl-CoA C-acetyltransferase: CAY62_04600; acetyl-CoA acyltransferase: CAY62_03740, CAY62_14085.

[Reaction sequence 3 (genes listed for only part of it)]
1) Acetyl-CoA => Malonyl-CoA. ATP + Acetyl-CoA + HCO3- <=> ADP + Orthophosphate + Malonyl-CoA (R00742, EC 6.4.1.2). Catalysed by acetyl-CoA carboxylase, biotin carboxylase subunit: CAY62_00590; acetyl-CoA carboxylase carboxyl transferase subunit alpha: CAY62_11020; acetyl-CoA carboxylase carboxyl transferase subunit beta: CAY62_09760; acetyl-CoA carboxylase biotin carboxyl carrier protein: CAY62_00595.
2) Malonyl-CoA => Malonyl-[acyl-carrier protein]. Malonyl-CoA + Acyl-carrier protein <=> CoA + Malonyl-[acyl-carrier protein] (R01626, EC 2.3.1.39). Catalysed by [acyl-carrier-protein] S-malonyltransferase: CAY62_08945.
3) From the substrate of step 1: Acetyl-CoA => Acetyl-[acyl-carrier protein]. Reaction R01624. No gene is listed for this step.
4) Acetyl-[acyl-carrier protein] + Malonyl-[acyl-carrier protein] => Acetoacetyl-[acp]. Reaction R04355 (CAY62_09800, CAY62_08930), as in step 1 of reaction sequence 1.
  Alternative to steps 3-4: Acetyl-CoA + Malonyl-[acyl-carrier protein] => Acetoacetyl-[acp]. Acetyl-CoA + Malonyl-[acyl-carrier protein] <=> Acetoacetyl-[acp] + CoA + CO2 (R10707, EC 2.3.1.180). Catalysed by 3-oxoacyl-[acyl-carrier-protein] synthase III: CAY62_08950; acetoacetyl-[acyl-carrier protein] synthase: CAY62_14870.

[Further reactions]
  Hexadecanoic acid => Palmitoyl-CoA. ATP + Hexadecanoic acid + CoA <=> AMP + Palmitoyl-CoA + Diphosphate (R01280, EC 6.2.1.3). Catalysed by long-chain-fatty-acid---CoA ligase: CAY62_01315, CAY62_04255, CAY62_08610, CAY62_15025.
  Hexadecanoyl-[acp] => 3-Oxostearoyl-[acp]. Hexadecanoyl-[acp] + Malonyl-[acyl-carrier protein] <=> 3-Oxostearoyl-[acp] + Acyl-carrier protein + CO2 (R07762, EC 2.3.1.179, 2.3.1.41). Catalysed by 3-oxoacyl-[acyl-carrier-protein] synthase I: CAY62_09800; 3-oxoacyl-[acyl-carrier-protein] synthase II: CAY62_08930.
  3-Oxostearoyl-[acp] => (3R)-3-Hydroxyoctadecanoyl-[acyl-carrier protein]. 3-Oxostearoyl-[acp] + NADPH + H+ <=> (3R)-3-Hydroxyoctadecanoyl-[acyl-carrier protein] + NADP+ (R07763, EC 1.1.1.100). Catalysed by 3-oxoacyl-[acyl-carrier protein] reductase: fabG.
  (3R)-3-Hydroxyoctadecanoyl-[acyl-carrier protein] => (2E)-Octadecenoyl-[acp]. (3R)-3-Hydroxyoctadecanoyl-[acyl-carrier protein] <=> (2E)-Octadecenoyl-[acp] + H2O (R07764, EC 2.3.1.-, 4.2.1.-). Catalysed by 3-hydroxyacyl-[acyl-carrier-protein] dehydratase: CAY62_11045.

Name of this pathway: Fatty acid metabolism - Photobacterium damselae subsp. damselae
KEGG pathway pds01212
Class: Pathway map

[Modules complete in this genome]
  beta-Oxidation, acyl-CoA synthesis (M00086)
  Fatty acid biosynthesis, initiation (M00082)
  Fatty acid biosynthesis, elongation (M00083)
  beta-Oxidation (M00087)
